Starch and sucrose metabolism in Streptococcus agalactiae SA20-06
Subsystem of Path2Models BMID000000142572, a genome-scale metabolic model of Streptococcus agalactiae SA20-06. It holds 17 reactions and 14 genes.
The model assigns no subsystems; reactions are grouped by the KEGG pathway of their KEGG reaction, so a group may be only a fragment of its pathway. Arrows are two-way because the pipeline did not curate directions.

1. alpha-D-Glucose 6-phosphate ketol-isomerase, EC 5.3.1.9
   beta-D-fructofuranose 6-phosphate(2-) <=> alpha-D-glucose 6-phosphate(2-)  (intracellular)
   Genes: SaSA20_0368

2. alpha-D-Glucose 1-phosphate 1,6-phosphomutase, EC 5.4.2.10, 5.4.2.2, 5.4.2.5, 5.4.2.6, 5.4.2.8
   alpha-D-glucose 6-phosphate(2-) <=> alpha-D-glucose 1-phosphate(2-)  (intracellular)
   Genes: SaSA20_0890

3. UTP:alpha-D-glucose-1-phosphate uridylyltransferase, EC 2.7.7.9
   H(+) + diphosphate(3-) + UDP-D-glucose(2-) <=> H(+) + UTP (3-) + alpha-D-glucose 1-phosphate(2-)  (intracellular)
   Genes: SaSA20_0372

4. ATP:alpha-D-glucose-1-phosphate adenylyltransferase, EC 2.7.7.27
   H(+) + ATP + alpha-D-glucose 1-phosphate(2-) <=> diphosphate(3-) + ADP-D-glucose  (intracellular)
   Genes: SaSA20_0729

5. 1,4-alpha-D-Glucan:orthophosphate alpha-D-glucosyltransferase, EC 2.4.1.1
   linear maltodextrin + alpha-D-glucose 1-phosphate(2-) <=> starch + phosphate  (intracellular)
   Genes: SaSA20_1179

6. 1,4-alpha-D-Glucan:1,4-alpha-D-glucan 6-alpha-D-(1,4-alpha-D-glucano)-transferase, EC 2.4.1.18
   linear maltodextrin <=> starch  (intracellular)
   Genes: SaSA20_0728

7. 1,4-alpha-D-Glucan glucanohydrolase, EC 3.2.1.1
   starch <=> starch + H2O  (intracellular)
   Genes: SaSA20_0585

8. Sucrose 6-phosphate fructohydrolase, EC 3.2.1.26, 3.2.1.-
   H2O + Sucrose 6-phosphate <=> beta-D-fructofuranose + alpha-D-glucose 6-phosphate(2-)  (intracellular)
   Genes: SaSA20_1404

9. ATP:D-fructose 6-phosphotransferase, EC 2.7.1.1, 2.7.1.4
   H(+) + ADP + beta-D-fructofuranose 6-phosphate(2-) <=> beta-D-fructofuranose + ATP  (intracellular)
   Genes: SaSA20_1402

10. sucrose alpha-glucohydrolase, EC 3.2.1.20, 3.2.1.21, 3.2.1.22, 3.2.1.26, 3.2.1.48
   sucrose + H2O <=> beta-D-fructofuranose + alpha-D-glucose  (intracellular)
   Genes: SaSA20_1404

11. maltose glucohydrolase, EC 3.2.1.20
   maltose + H2O <=> 2 alpha-D-glucose  (intracellular)
   Genes: SaSA20_1180

12. beta-D-glucuronoside glucuronosohydrolase, EC 3.2.1.31
   acceptor beta-D-glucuronoside + H2O <=> D-glucopyranuronate + a primary alcohol  (intracellular)
   Genes: SaSA20_0580

13. protein-Npi-phospho-L-histidine:sugar phosphotransferase, EC 2.7.1.69
   2 H(+) + Sucrose 6-phosphate + Protein histidine <=> sucrose + Protein N(pi)-phospho-L-histidine  (intracellular)
   Genes: SaSA20_1403

14. R02780, EC 2.7.1.69
   2 H(+) + alpha,alpha-trehalose 6-phosphate(2-) + Protein histidine <=> alpha,alpha-trehalose + Protein N(pi)-phospho-L-histidine  (intracellular)
   Genes: SaSA20_1618

15. Protein-N(pai)-phosphohistidine:sugar N(pai)-phosphotransferase, EC 2.7.1.69
   2 H(+) + maltose 6'-phosphate(2-) + Protein histidine <=> maltose + Protein N(pi)-phospho-L-histidine  (intracellular)
   Genes: SaSA20_1618

16. 1,4-alpha-D-Glucan:1,4-alpha-D-glucan 4-alpha-D-glycosyltransferase, EC 2.4.1.25
   maltose <=> D-glucopyranose + linear maltodextrin  (intracellular)
   Genes: SaSA20_1180

17. alpha,alpha-Trehalose-6-phosphate phosphoglucohydrolase, EC 3.2.1.122, 3.2.1.93
   H2O + alpha,alpha-trehalose 6-phosphate(2-) <=> D-glucopyranose + beta-D-glucose 6-phosphate(2-)  (intracellular)
   Genes: SaSA20_0188